# Degradation of flavonoids - Amycolatopsis sp. EV170708-02-1
KEGG pathway amye00946
Organism: Amycolatopsis sp. EV170708-02-1 (Prokaryotes > Bacteria > Actinomycetota > Amycolatopsis)
Projected from a reference pathway through KEGG orthologs, so not all of it need apply to this organism.
Class: Metabolism > Biosynthesis of other secondary metabolites

Reactions
- Daidzin => Daidzein. Daidzin + H2O <=> Daidzein + beta-D-Glucose (R13051, EC 3.2.1.21). Catalysed by beta-glucosidase: MJQ72_00335, MJQ72_00340, MJQ72_22600, MJQ72_36860; beta-glucosidase: MJQ72_06485, MJQ72_06890, MJQ72_08980, MJQ72_13890, MJQ72_24740, MJQ72_41420.
- Genistin => Genistein. Genistin + H2O <=> Genistein + beta-D-Glucose (R13052, EC 3.2.1.21). Catalysed by beta-glucosidase: MJQ72_00335, MJQ72_00340, MJQ72_22600, MJQ72_36860; beta-glucosidase: MJQ72_06485, MJQ72_06890, MJQ72_08980, MJQ72_13890, MJQ72_24740, MJQ72_41420.
- Isoquercitrin => Quercetin. Isoquercitrin + H2O <=> Quercetin + beta-D-Glucose (R13065, EC 3.2.1.21). Catalysed by beta-glucosidase: MJQ72_00335, MJQ72_00340, MJQ72_22600, MJQ72_36860; beta-glucosidase: MJQ72_06485, MJQ72_06890, MJQ72_08980, MJQ72_13890, MJQ72_24740, MJQ72_41420.
- Naringenin 7-O-beta-D-glucoside => Naringenin. Naringenin 7-O-beta-D-glucoside + H2O <=> Naringenin + beta-D-Glucose (R13081, EC 3.2.1.21). Catalysed by beta-glucosidase: MJQ72_00335, MJQ72_00340, MJQ72_22600, MJQ72_36860; beta-glucosidase: MJQ72_06485, MJQ72_06890, MJQ72_08980, MJQ72_13890, MJQ72_24740, MJQ72_41420.
